glycolysis II (from fructose 6-phosphate) in an organism or community that the file does not name
Subsystem of Generated by homology with MetaCyc database (JunGeng/Microbiota-D3), a genome-scale metabolic model of an organism or community that the file does not name. It holds 8 reactions and 15 genes.

reaction | equation | compartment | EC | gene rule | PMID
6-phosphofructokinase;6-phosphofructose kinase | ATP + beta-D-fructofuranose 6-phosphate → ADP + beta-D-fructose 1,6-bisphosphate + H+ | system | 2.7.1.11 | WP_004607845.1 or WP_009248934.1 | -
fructose-bisphosphate aldolase;fructose-1,6-bisphosphate aldolase;D-fructose-1,6-bisphosphate D-glyceraldehyde-3-phosphate-lyase (glycerone-phosphate-forming);fructose bisphosphate aldolase;D-fructose 1,6-bisphosphate aldolase | beta-D-fructose 1,6-bisphosphate ⇌ glycerone phosphate + D-glyceraldehyde 3-phosphate | system | 4.1.2.13 | WP_004607045.1 or WP_009248236.1 | -
triose phosphate isomerase;D-glyceraldehyde-3-phosphate aldose-ketose-isomerase;triosephosphate isomerase;triose-phosphate isomerase | D-glyceraldehyde 3-phosphate ⇌ glycerone phosphate | system | 5.3.1.1 | WP_004606769.1 or WP_004608417.1 or WP_009248458.1 | -
glyceraldehyde-3-phosphate dehydrogenase;NAD-dependent glyceraldehyde-3-phosphate dehydrogenase;NAD+-dependent glyceraldehyde-3-phosphate dehydrogenase;glyceraldehyde 3-phosphate dehydrogenase | D-glyceraldehyde 3-phosphate + NAD+ + phosphate ⇌ 3-phospho-D-glyceroyl-phosphate + NADH + H+ | system | 1.2.1.12 | WP_004605084.1 or WP_004606768.1 | -
phosphoglycerate kinase;3-phosphoglycerate kinase | ATP + 3-phospho-D-glycerate ⇌ ADP + 3-phospho-D-glyceroyl-phosphate | system | 2.7.2.3 | WP_004606769.1 or WP_004608417.1 | -
2,3-bisphosphoglycerate-independent phosphoglycerate mutase;2,3-bisphosphoglycerate-dependent phosphoglycerate mutase;cofactor-independent phosphoglycerate mutase | 2-phospho-D-glycerate ⇌ 3-phospho-D-glycerate | system | 5.4.2.12 | WP_004606772.1 or WP_004608347.1 or WP_009249618.1 | -
enolase;phosphoglycerate enolase;phosphopyruvate hydratase | 2-phospho-D-glycerate ⇌ phosphoenolpyruvate + H2O | system | 4.2.1.11 | WP_004605626.1 | -
pyruvate kinase | ADP + phosphoenolpyruvate + H+ → ATP + pyruvate | system | 2.7.1.40 | WP_004606200.1 or WP_004607882.1 | -

Genes: WP_004605084.1, WP_004606768.1, WP_004607045.1, WP_009248236.1, WP_004607845.1, WP_009248934.1, WP_004606772.1, WP_004608347.1, WP_009249618.1, WP_004605626.1, WP_004606769.1, WP_004608417.1, WP_009248458.1, WP_004606200.1, WP_004607882.1